SRR9274600.asm1 (Gibbons-Lab/2021_microbiome_course_data): Iron uptake and metabolism
Organism: an organism or community that the file does not name
8 reactions and 3 genes.
The model file names no subsystems; reactions are grouped by the subsystem or pathway that their identifiers have in BiGG, VMH, KEGG or MetaCyc, so a group may be only a fragment of its pathway.

- Carboxymycobactin T (R=8 carbon, final carbon is carboxyl group) [cytosol] + H+ [periplasm] => Carboxymycobactin T (R=8 carbon, final carbon is carboxyl group) [periplasm] + H+ [cytosol]. Carboxymycobactin secretion  to periplasm, no gene assigned.
- Carboxymycobactin T (R=8 carbon, final carbon is carboxyl group) [periplasm] + H+ [periplasm] => Carboxymycobactin T (R=8 carbon, final carbon is carboxyl group) [extracellular space] + H+ [cytosol]. Carboxymycobactin secretion  to extracellular, no gene assigned.
- ATP [cytosol] + Fe(III)dicitrate [periplasm] + H2O [cytosol] => ADP [cytosol] + Fe(III)dicitrate [cytosol] + H+ [cytosol] + Phosphate [cytosol]. Iron transport from ferric dicitrate via ABC system  periplasm, encoded by k141_106_91 and k141_121_14.
- 2 Citrate + Iron (Fe3+) <=> Fe(III)dicitrate in the cytosol. Ferric dicitrate chelation, spontaneous (no gene).
- Ferrypyoverdine P putida KT2440 specific [extracellular space] + H+ [periplasm] => Ferrypyoverdine P putida KT2440 specific [periplasm] + H+ [cytosol]. Ferrypioverdine  Pputida specific  Ton dependent transport, no gene assigned.
- 2 Ferrypyoverdine P putida KT2440 specific + Reduced pyrroloquinoline-quinone <=> 2 Fe2+ + 2 H+ + Pyrroloquinoline-quinone + 2 Pyoverdine P putida specific in the periplasm. Ferrypyoverdine  dissociation reduction  Pputida specific, no gene assigned.
- ATP [cytosol] + H2O [cytosol] + Pyoverdine P putida specific [periplasm] => ADP [cytosol] + H+ [cytosol] + Phosphate [cytosol] + Pyoverdine P putida specific [extracellular space]. Pyoverdine export system, encoded by k141_187_7.
- Iron (Fe3+) + Pyoverdine P putida specific <=> Ferrypyoverdine P putida KT2440 specific in the extracellular space. Ferripyoverdine complex formation  P putida KT2440 specific, spontaneous (no gene).

Genes: k141_106_91, k141_121_14, k141_187_7